Omega-3 fatty acid metabolism in Homo sapiens
Subsystem of workspace (SysBioChalmers/LiverCellMetabolismSimulation), a genome-scale metabolic model of Homo sapiens. It holds 75 reactions and 50 genes.

reaction | equation | compartment | EC | gene rule | PMID
HMR_2472: HMR 2472 | H+ + linolenoyl-CoA + NADPH + O2 -> (6Z,9Z,12Z,15Z)-octadecatetraenoyl-CoA + 2 H2O + NADP+ | cytosol | 1.14.19.- | FADS2 or FADS1 or FADS3 | -
HMR_2475 | (6Z,9Z,12Z,15Z)-octadecatetraenoyl-CoA + malonyl-CoA -> 3-keto-eicosa-8,11,14,17-all-cis-tetraenoyl-CoA + CO2 + CoA | cytosol | 2.3.1.199 | ELOVL5 or ELOVL1 or ELOVL4 or ELOVL3 or ELOVL7 or ELOVL6 or ELOVL2 | -
HMR_2478 | 3-keto-eicosa-8,11,14,17-all-cis-tetraenoyl-CoA + H+ + NADPH -> 3(S)-hydroxy-all-cis-8,11,14,17-eicosatetraenoyl-CoA + NADP+ | cytosol | 1.1.1.330 | HSD17B12 | -
HMR_2480 | 3(S)-hydroxy-all-cis-8,11,14,17-eicosatetraenoyl-CoA -> eicosa-(2E,8Z,11Z,14Z,17Z)-pentaenoyl-CoA + H2O | cytosol | 4.2.1.134 | HACD3 or HIGD2A or HACD1 or HACD4 or HACD2 | -
HMR_2482 | eicosa-(2E,8Z,11Z,14Z,17Z)-pentaenoyl-CoA + H+ + NADPH -> (8Z,11Z,14Z,17Z)-eicosatetraenoyl-CoA + NADP+ | cytosol | 1.3.1.93 | TECR or TECRL | -
HMR_2484: HMR 2484 | (8Z,11Z,14Z,17Z)-eicosatetraenoyl-CoA + H+ + NADPH + O2 -> (5Z,8Z,11Z,14Z,17Z)-eicosapentaenoyl-CoA + 2 H2O + NADP+ | cytosol | 1.14.19.- | FADS2 or FADS1 or FADS3 | -
HMR_2486 | (5Z,8Z,11Z,14Z,17Z)-eicosapentaenoyl-CoA + malonyl-CoA -> 3-oxo-docosa-7,10,13,16,19-all-cis-pentaenoyl-CoA + CO2 + CoA | cytosol | 2.3.1.199 | ELOVL5 or ELOVL1 or ELOVL4 or ELOVL3 or ELOVL7 or ELOVL6 or ELOVL2 | -
HMR_2489 | 3-oxo-docosa-7,10,13,16,19-all-cis-pentaenoyl-CoA + H+ + NADPH -> 3(S)-hydroxy-docosa-7,10,13,16,19-all-cis-pentaenoyl-CoA + NADP+ | cytosol | 1.1.1.330 | HSD17B12 | -
HMR_2491 | 3(S)-hydroxy-docosa-7,10,13,16,19-all-cis-pentaenoyl-CoA -> 2-trans-7,10,13,16,19-all-cis-docosahexaenoyl-CoA + H2O | cytosol | 4.2.1.134 | HACD3 or HIGD2A or HACD1 or HACD4 or HACD2 | -
HMR_2493 | 2-trans-7,10,13,16,19-all-cis-docosahexaenoyl-CoA + H+ + NADPH -> (7Z,10Z,13Z,16Z,19Z)-docosapentaenoyl-CoA + NADP+ | cytosol | 1.3.1.93 | TECR or TECRL | -
HMR_2495: HMR 2495 | (7Z,10Z,13Z,16Z,19Z)-docosapentaenoyl-CoA + H+ + NADPH + O2 -> (4Z,7Z,10Z,13Z,16Z,19Z)-docosahexaenoyl-CoA + 2 H2O + NADP+ | cytosol | - | - | -
HMR_2497 | (7Z,10Z,13Z,16Z,19Z)-docosapentaenoyl-CoA + malonyl-CoA -> 3-oxo-tetracosa-9,12,15,18,21-all-cis-pentaenoyl-CoA + CO2 + CoA | cytosol | 2.3.1.199 | ELOVL5 or ELOVL1 or ELOVL4 or ELOVL3 or ELOVL7 or ELOVL6 or ELOVL2 | -
HMR_2499 | 3-oxo-tetracosa-9,12,15,18,21-all-cis-pentaenoyl-CoA + H+ + NADPH -> 3(S)-hydroxy-tetracosa-9,12,15,18,21-all-cis-pentaenoyl-CoA + NADP+ | cytosol | 1.1.1.330 | HSD17B12 | -
HMR_2501 | 3(S)-hydroxy-tetracosa-9,12,15,18,21-all-cis-pentaenoyl-CoA -> 2-trans-9,12,15,18,21-all-cis-tetracosahexaenoyl-CoA + H2O | cytosol | 4.2.1.134 | HACD3 or HIGD2A or HACD1 or HACD4 or HACD2 | -
HMR_2503 | 2-trans-9,12,15,18,21-all-cis-tetracosahexaenoyl-CoA + H+ + NADPH -> (9Z,12Z,15Z,18Z,21Z)-tetracosapentaenoyl-CoA + NADP+ | cytosol | 1.3.1.93 | TECR or TECRL | -
HMR_2505 | (9Z,12Z,15Z,18Z,21Z)-tetracosapentaenoyl-CoA + H+ + NADH + O2 -> (6Z,9Z,12Z,15Z,18Z,21Z)-tetracosahexaenoyl-CoA + 2 H2O + NAD+ | cytosol | 1.14.19.3 | FADS2 or FADS1 or FADS3 | -
HMR_2515 | (8Z,11Z,14Z,17Z)-eicosatetraenoyl-CoA + malonyl-CoA -> 3-oxo-docosa-10,13,16,19-all-cis-tetraenoyl-CoA + CO2 + CoA | cytosol | 2.3.1.199 | ELOVL5 or ELOVL1 or ELOVL4 or ELOVL3 or ELOVL7 or ELOVL6 or ELOVL2 | -
HMR_2516 | 3-oxo-docosa-10,13,16,19-all-cis-tetraenoyl-CoA + H+ + NADPH -> 3(S)-hydroxy-docosa-10,13,16,19-all-cis-tetraenoyl-CoA + NADP+ | cytosol | 1.1.1.330 | HSD17B12 | -
HMR_2518 | 3(S)-hydroxy-docosa-10,13,16,19-all-cis-tetraenoyl-CoA -> H2O + trans,cis,cis,cis,cis-2,10,13,16,19-docosapentaenoyl-CoA | cytosol | 4.2.1.134 | HACD3 or HIGD2A or HACD1 or HACD4 or HACD2 | -
HMR_2520 | H+ + NADPH + trans,cis,cis,cis,cis-2,10,13,16,19-docosapentaenoyl-CoA -> 10,13,16,19-docosatetraenoyl-CoA + NADP+ | cytosol | 1.3.1.93 | TECR or TECRL | -
HMR_2522 | 10,13,16,19-docosatetraenoyl-CoA + malonyl-CoA -> 3-oxo-tetracosa-12,15,18,21-all-cis-tetraenoyl-CoA + CO2 + CoA | cytosol | 2.3.1.199 | ELOVL5 or ELOVL1 or ELOVL4 or ELOVL3 or ELOVL7 or ELOVL6 or ELOVL2 | -
HMR_2524 | 3-oxo-tetracosa-12,15,18,21-all-cis-tetraenoyl-CoA + H+ + NADPH -> 3(S)-hydroxy-tetracosa-12,15,18,21-all-cis-tetraenoyl-CoA + NADP+ | cytosol | 1.1.1.330 | HSD17B12 | -
HMR_2526 | 3(S)-hydroxy-tetracosa-12,15,18,21-all-cis-tetraenoyl-CoA -> H2O + trans,cis,cis,cis,cis-2,12,15,18,21-tetracosapentaenoyl-CoA | cytosol | 4.2.1.134 | HACD3 or HIGD2A or HACD1 or HACD4 or HACD2 | -
HMR_2528 | H+ + NADPH + trans,cis,cis,cis,cis-2,12,15,18,21-tetracosapentaenoyl-CoA -> 12,15,18,21-tetracosatetraenoyl-CoA + NADP+ | cytosol | 1.3.1.93 | TECR or TECRL | -
HMR_2510 | (6Z,9Z,12Z,15Z,18Z,21Z)-tetracosahexaenoyl-CoA + O2 -> delta2-THA-CoA + H2O2 | compartment p | 1.3.3.6 | ACOX3 or ACOX1 | -
HMR_2511 | delta2-THA-CoA + H2O -> 3-hydroxy-THA-CoA | compartment p | 4.2.1.17 | EHHADH | -
HMR_2512 | 3-hydroxy-THA-CoA + NAD+ -> 3-keto-THA-CoA + H+ + NADH | compartment p | 1.1.1.35, 1.1.1.211 | EHHADH or HSD17B4 | -
HMR_2513 | 3-keto-THA-CoA + CoA -> (4Z,7Z,10Z,13Z,16Z,19Z)-docosahexaenoyl-CoA + acetyl-CoA | compartment p | 2.3.1.16 | ACAA1 or MYO5B | -
HMR_2530: Very-Long-Chain 3-Oxoacyl Coenzyme A Synthase | linolenoyl-CoA + malonyl-CoA -> 3-oxoeicosa-cis,cis,cis-11,14,17-trienoyl-CoA + CO2 + CoA | cytosol | 2.3.1.199 | ELOVL5 or ELOVL1 or ELOVL4 or ELOVL3 or ELOVL7 or ELOVL6 or ELOVL2 | -
HMR_2533: Very-Long-Chain 3-Oxoacyl Coenzyme A Reductase | 3-oxoeicosa-cis,cis,cis-11,14,17-trienoyl-CoA + H+ + NADPH -> (3S)-hydroxy-eicosa-cis,cis,cis-11,14,17-trienoyl-CoA + NADP+ | cytosol | 1.1.1.330 | HSD17B12 | -
HMR_2535: Very-Long-Chain (3R)-3-Hydroxyacyl Coenzyme A Dehydratase | (3S)-hydroxy-eicosa-cis,cis,cis-11,14,17-trienoyl-CoA -> H2O + trans,cis,cis,cis-2,11,14,17-eicosatetraenoyl-CoA | cytosol | 4.2.1.134 | HACD3 or HIGD2A or HACD1 or HACD4 or HACD2 | -
HMR_2537: Very-Long-Chain Enoyl Coenzyme A Reductase | H+ + NADPH + trans,cis,cis,cis-2,11,14,17-eicosatetraenoyl-CoA -> (11Z,14Z,17Z)-eicosatrienoyl-CoA + NADP+ | cytosol | 1.3.1.93 | TECR or TECRL | -
HMR_2540: Very-Long-Chain 3-Oxoacyl Coenzyme A Synthase | (11Z,14Z,17Z)-eicosatrienoyl-CoA + malonyl-CoA -> 3-oxo-docosa-13,16,19-all-cis-trienoyl-CoA + CO2 + CoA | cytosol | 2.3.1.199 | ELOVL5 or ELOVL1 or ELOVL4 or ELOVL3 or ELOVL7 or ELOVL6 or ELOVL2 | -
HMR_2541: Very-Long-Chain 3-Oxoacyl Coenzyme A Reductase | 3-oxo-docosa-13,16,19-all-cis-trienoyl-CoA + H+ + NADPH -> 3(S)-hydroxy-docosa-13,16,19-all-cis-trienoyl-CoA + NADP+ | cytosol | 1.1.1.330 | HSD17B12 | -
HMR_2542: Very-Long-Chain (3R)-3-Hydroxyacyl Coenzyme A Dehydratase | 3(S)-hydroxy-docosa-13,16,19-all-cis-trienoyl-CoA -> H2O + trans,cis,cis,cis-2,13,16,19-docosatetraenoyl-CoA | cytosol | 4.2.1.134 | HACD3 or HIGD2A or HACD1 or HACD4 or HACD2 | -
HMR_2543: Very-Long-Chain Enoyl Coenzyme A Reductase | H+ + NADPH + trans,cis,cis,cis-2,13,16,19-docosatetraenoyl-CoA -> 13,16,19-docosatrienoyl-CoA + NADP+ | cytosol | 1.3.1.93 | TECR or TECRL | -
HMR_2544 | EPA + O2 -> 5(S)-HpEPE | cytosol | 1.13.11.34 | ALOX5 | -
HMR_2545 | 5(S)-HEPE + H2O <-> 5(S)-HpEPE + 2 H+ | cytosol | - | - | -
HMR_2549 | 5(S)-HpEPE <-> H2O + leukotriene A5 | cytosol | - | - | -
HMR_2550 | H2O + leukotriene A5 -> 5,12-dihydroxy-(6E)-LTB5 | cytosol | - | - | -
HMR_2551 | H2O + leukotriene A5 <-> leukotriene B5 | cytosol | 3.3.2.6 | LTA4H | -
HMR_2553 | leukotriene B5 + NADPH + O2 -> 20-hydroxy-LTB5 + H2O + NADP+ | cytosol | 1.14.13.30 | CYP4F11 or CYP4F22 or CYP4F2 or CYP4F8 or CYP4F3 | -
HMR_2552 | GSH + leukotriene A5 <-> leukotriene C5 | cytosol | 4.4.1.20 | LTC4S | -
HMR_2556 | H2O + leukotriene C5 <-> glutamate + leukotriene D5 | cytosol | 2.3.2.2 | GGT5 or GGT1 or GGTLC2 or GGT7 or ENSG00000133475 or GGT6 or ENSG00000183038 | -
HMR_2546 | 5(S)-HEPE + NADP+ <-> 5-oxo-EPE + H+ + NADPH | cytosol | 1.1.1.184 | DHRS4 or CBR1 or CBR3 | -
HMR_2548 | 5(S)-HEPE + NADP+ <-> 5-oxo-EPE + H+ + NADPH | compartment p | 1.1.1.184 | DHRS4 or CBR1 or CBR3 | -
HMR_2555 | leukotriene B5 + NADPH + O2 -> 20-hydroxy-LTB5 + H2O + NADP+ | endoplasmic reticulum | 1.14.13.30 | CYP4F11 or CYP4F22 or CYP4F2 or CYP4F8 or CYP4F3 | -
HMR_2557 | EPA + O2 -> 15(R)-HpEPE | cytosol | 1.14.99.1 | PTGS2 or PTGS1 | -
HMR_2558: HMR 2558 | 15(R)-HpEPE -> 15(S)-HpEPE | cytosol | - | - | -
HMR_2559 | 15(S)-HEPE + H2O <-> 15(S)-HpEPE + 2 H+ | cytosol | - | - | -
HMR_2560: HMR 2560 | 15(R)-HEPE + H2O <-> 15(R)-HpEPE + 2 H+ | cytosol | - | - | -
HMR_2561 | 15(R)-HEPE + O2 -> 5(S),6(S)-epoxy-15(R)-HEPE + H2O | cytosol | 1.13.11.34 | ALOX5 | -
HMR_2562 | 5(S),6(S)-epoxy-15(R)-HEPE + H2O -> 15-epi-lipoxin B5 | cytosol | 3.3.2.9, 3.3.2.10 | EPHX2 or EPHX1 | -
HMR_2563 | 5(S),6(S)-epoxy-15(R)-HEPE + H2O -> 15-epi-lipoxin A5 + H+ | cytosol | 3.3.2.9, 3.3.2.10 | EPHX2 or EPHX1 | -
HMR_2565 | EPA + O2 -> 5(S)-HpEPE | nucleus | 1.13.11.34 | ALOX5 | -
HMR_2566 | EPA + O2 -> 15(R)-HpEPE | nucleus | 1.14.99.1 | PTGS2 or PTGS1 | -
HMR_2567 | 15(R)-HEPE + H2O <-> 15(R)-HpEPE + 2 H+ | nucleus | - | - | -
HMR_2568 | 15(R)-HEPE + O2 -> 5(S),6(S)-epoxy-15(R)-HEPE + H2O | nucleus | 1.13.11.34 | ALOX5 | -
HMR_2570 | EPA + O2 -> 15(R)-HpEPE | endoplasmic reticulum | 1.14.99.1 | PTGS2 or PTGS1 | -
HMR_2571: HMR 2571 | 15(R)-HEPE + H2O <-> 15(R)-HpEPE + 2 H+ | endoplasmic reticulum | - | - | -
HMR_2572 | 15(R)-HEPE + O2 -> 5(S),6(S)-epoxy-15(R)-HEPE + H2O | endoplasmic reticulum | 1.13.11.34 | ALOX5 | -
HMR_2573 | 5(S),6(S)-epoxy-15(R)-HEPE + H2O -> 15-epi-lipoxin A5 + H+ | endoplasmic reticulum | 3.3.2.9, 3.3.2.10 | EPHX2 or EPHX1 | -
HMR_2574 | 5(S),6(S)-epoxy-15(R)-HEPE + H2O -> 15-epi-lipoxin B5 | endoplasmic reticulum | 3.3.2.9, 3.3.2.10 | EPHX2 or EPHX1 | -
HMR_2576 | EPA + O2 -> 15(R)-HpEPE | compartment p | 1.14.99.1 | PTGS2 or PTGS1 | -
HMR_2577 | 15(R)-HEPE + H2O <-> 15(R)-HpEPE + 2 H+ | compartment p | - | - | -
HMR_2578 | 15(R)-HEPE + O2 -> 5(S),6(S)-epoxy-15(R)-HEPE + H2O | compartment p | 1.13.11.34 | ALOX5 | -
HMR_2579 | 5(S),6(S)-epoxy-15(R)-HEPE + H2O -> 15-epi-lipoxin A5 + H+ | compartment p | 3.3.2.9, 3.3.2.10 | EPHX2 or EPHX1 | -
HMR_2580 | 5(S),6(S)-epoxy-15(R)-HEPE + H2O -> 15-epi-lipoxin B5 | compartment p | 3.3.2.9, 3.3.2.10 | EPHX2 or EPHX1 | -
HMR_2581: Prostaglandin-Endoperoxide Synthase | EPA + H+ + NADPH + O2 -> H2O + NADP+ + PGH3 | cytosol | 1.14.99.1 | PTGS2 or PTGS1 or TBCB | -
HMR_2583 | PGH3 <-> prostaglandin E3 | cytosol | 5.3.99.3 | PTGES3 or PTGES2 or PTGES | -
HMR_2582 | EPA + H+ + NADPH + O2 -> H2O + NADP+ + PGH3 | nucleus | 1.14.99.1 | PTGS2 or PTGS1 or TBCB | -
HMR_2584 | PGH3 <-> prostaglandin E3 | nucleus | 5.3.99.3 | PTGES3 or PTGES2 or PTGES | -
HMR_2586 | (18R)-HEPE + O2 -> 5,6-epoxy,(18R)-HEPE + H2O | cytosol | 1.13.11.34 | ALOX5 | -
HMR_2587 | 5,12,18R-TriHEPE <-> 5,6-epoxy,(18R)-HEPE + H2O | cytosol | - | - | -
HMR_2588 | (18R)-hydroxy-(5Z,8Z,11Z,14Z,16E)-eicosapentaenoic acid + O2 <-> 5,6-epoxy,(18R)-HEPE + H2O | cytosol | 1.13.11.34 | ALOX5 | -